Biotin metabolism in Haloquadratum walsbyi (strain DSM 16790 / HBSQ001)
Subsystem of Path2Models BMID000000141138, a genome-scale metabolic model of Haloquadratum walsbyi (strain DSM 16790 / HBSQ001). It holds 4 reactions and 2 genes.
The model assigns no subsystems; reactions are grouped by the KEGG pathway of their KEGG reaction, so a group may be only a fragment of its pathway. Arrows are two-way because the pipeline did not curate directions.

1. Biotinyl-5'-AMP:apo-[carboxylase] ligase (AMP-forming) (MNXR48741_i), EC 6.3.4.10, 6.3.4.11, 6.3.4.15, 6.3.4.9
   H(+) + AMP + Holo-[carboxylase] <-> biotinyl-5'-AMP + Apo-[carboxylase]  (intracellular)
   Genes: HQ_RS09720 [HQ2905A]

2. biotin:CoA ligase (AMP-forming) (MNXR934_i), EC 6.2.1.11, 6.3.4.10, 6.3.4.11, 6.3.4.15, 6.3.4.9
   H(+) + ATP + biotin <-> diphosphate(3-) + biotinyl-5'-AMP  (intracellular)
   Genes: HQ_RS09720 [HQ2905A]

3. 3-hydroxyglutaryl-[acp]-methyl-ester:NADP+ oxidoreductase (MNXR61368_i), EC 1.1.1.100
   H(+) + NADPH + 3-Ketoglutaryl-[acp] methyl ester <-> NADP(+) + 3-Hydroxyglutaryl-[acp] methyl ester  (intracellular)
   Genes: HQ_RS06730 [HQ2309A]

4. 3-hydroxypimeloyl-[acp]-methyl-ester:NADP+ oxidoreductase (MNXR61372_i), EC 1.1.1.100
   H(+) + NADPH + 3-Ketopimeloyl-[acp] methyl ester <-> NADP(+) + 3-Hydroxypimeloyl-[acp] methyl ester  (intracellular)
   Genes: HQ_RS06730 [HQ2309A]